AGORA2 Escherichia coli P0299438 5: Glycerophospholipid metabolism (part 1 of 2)
Organism: Escherichia coli P0299438 5
189 reactions and 27 genes.

1. 14-methyl-hexa-decanoyl-ACP[acyl-carrier-protein] transferase, EC 2.3.1.180
   14-methyl-hexa-decanoyl-ACP + CoA <=> acyl carrier protein + fa12coa,Anteiso-C17:0 CoA Anteisoheptadecanoyl-CoA  (cytosol)
   Genes: ECP02994385_RS06180
   MetaNetX MNXR53361

2. 2-methylbutanoyl-CoA[acyl-carrier-protein] transferase, EC 2.3.1.180
   2-methylbutanoyl-CoA(4-) + acyl carrier protein <=> 2-methylbutanoyl-ACP,2-methylbutyryl-ACP + CoA  (cytosol)
   Genes: ECP02994385_RS06180
   MetaNetX MNXR53357

3. 12-methyl-tetra-decanoyl-ACP[acyl-carrier-protein] transferase, EC 2.3.1.180
   12-methyl-tetra-decanoyl-ACP + CoA <=> acyl carrier protein + fa4coa,Anteiso-C15:0 CoA Anteisopentadecanoyl-CoA  (cytosol)
   Genes: ECP02994385_RS06180
   MetaNetX MNXR53360

4. 2-methylpropionyl-CoA[acyl-carrier-protein] transferase, EC 2.3.1.180
   acyl carrier protein + isobutyryl-CoA(4-) <=> 2-methylpropionyl-ACP,isobutyryl-ACP + CoA  (cytosol)
   Genes: ECP02994385_RS06180
   MetaNetX MNXR53359

5. 14-methyl-pentadecanoyl-ACP[acyl-carrier-protein] transferase, EC 2.3.1.180
   14-methyl-pentadecanoyl-ACP + CoA <=> acyl carrier protein + fa6coa,Iso-C16:0 CoA Isohexadecanoyl-CoA  (cytosol)
   Genes: ECP02994385_RS06180
   MetaNetX MNXR53365

6. 15-methyl-hexa-decanoyl-ACP[acyl-carrier-protein] transferase, EC 2.3.1.180
   15-methyl-hexa-decanoyl-ACP + CoA <=> acyl carrier protein + fa11coa, Iso-C17:0 CoA Isoheptadecanoyl-CoA  (cytosol)
   Genes: ECP02994385_RS06180
   MetaNetX MNXR53363

7. 13-methyl-tetra-decanoyl-ACP[acyl-carrier-protein] transferase, EC 2.3.1.180
   13-methyl-tetra-decanoyl-ACP + CoA <=> acyl carrier protein + fa3coa,Iso-C15:0 CoA Isopentadecanoyl-CoA  (cytosol)
   Genes: ECP02994385_RS06180
   MetaNetX MNXR53362

8. 12-methyl-tridecanoyl-ACP[acyl-carrier-protein] transferase, EC 2.3.1.180
   12-methyl-tridecanoyl-ACP + CoA <=> acyl carrier protein + fa1coa,Iso-C14:0 CoA Isotetradecanoyl-CoA  (cytosol)
   Genes: ECP02994385_RS06180
   MetaNetX MNXR53364

9. 3-methylbutanoyl-CoA[acyl-carrier-protein] transferase, EC 2.3.1.180
   acyl carrier protein + Isovaleryl-CoA <=> 3-methylbutanoyl-ACP,isovaleryl-ACP + CoA  (cytosol)
   Genes: ECP02994385_RS06180
   MetaNetX MNXR53358

10. hexadecanoyl-ACP[acyl-carrier-protein] transferase, EC 2.3.1.180
   CoA + Palmitoyl-ACP (n-C16:0ACP) <=> acyl carrier protein + Palmitoyl-CoA (n-C16:0CoA)  (cytosol)
   Genes: ECP02994385_RS06180
   MetaNetX MNXR78083

11. stearyl-ACP[acyl-carrier-protein] transferase, EC 2.3.1.180
   CoA + Octadecanoyl-ACP (n-C18:0ACP) <=> acyl carrier protein + Stearoyl-CoA (n-C18:0CoA)  (cytosol)
   Genes: ECP02994385_RS06180
   MetaNetX MNXR53368

12. tetradecanoyl-ACP[acyl-carrier-protein] transferase, EC 2.3.1.180
   CoA + Myristoyl-ACP (n-C14:0ACP) <=> acyl carrier protein + Tetradecanoyl-CoA (n-C14:0CoA)  (cytosol)
   Genes: ECP02994385_RS06180
   MetaNetX MNXR53366

13. myristoyl-1-acylglycerol-3-phosphate O-acyltransferase, EC 2.3.1.51
   1-tetradecanoyl-sn-glycerol 3-phosphate + Tetradecanoyl-CoA (n-C14:0CoA) => CoA + 1,2-ditetradecanoyl-sn-glycerol 3-phosphate  (cytosol)
   Genes: ECP02994385_RS17295
   MetaNetX MNXR94333

14. CDP-diacylglycerol synthetase (n-C14:0), EC 2.7.7.41
   CTP + H+ + 1,2-ditetradecanoyl-sn-glycerol 3-phosphate => CDP-1,2-ditetradecanoylglycerol + Diphosphate  (cytosol)
   Genes: ECP02994385_RS07965 or ECP02994385_RS00870
   MetaNetX MNXR82152

15. CDP-Diacylglycerol pyrophostatase (n-C14:0), EC 3.6.1.26
   CDP-1,2-ditetradecanoylglycerol + H2O => CMP + 2 H+ + 1,2-ditetradecanoyl-sn-glycerol 3-phosphate  (cytosol)
   Genes: ECP02994385_RS22310
   MetaNetX MNXR81884

16. Phosphatidylglycerol synthase (n-C14:0), EC 2.7.8.5
   CDP-1,2-ditetradecanoylglycerol + Glycerol 3-phosphate => CMP + H+ + Phosphatidylglycerophosphate (ditetradecanoyl, n-C14:0)  (cytosol)
   Genes: ECP02994385_RS07960 or ECP02994385_RS10600
   MetaNetX MNXR69693

17. phosphatidylglycerol phosphate phosphatase (n-C14:0), EC 3.1.3.27
   H2O + Phosphatidylglycerophosphate (ditetradecanoyl, n-C14:0) => Phosphatidylglycerol (ditetradecanoyl, n-C14:0) + phosphate  (cytosol)
   Genes: ECP02994385_RS02260 or ECP02994385_RS07445
   MetaNetX MNXR94243

18. myristoyl-cardiolipin synthase, EC 2.7.8.-
   2 Phosphatidylglycerol (ditetradecanoyl, n-C14:0) <=> cardiolipin (tetratetradecanoyl, n-C14:0) + Glycerol  (cytosol)
   Genes: ECP02994385_RS04515 or ECP02994385_RS07140
   MetaNetX MNXR94338

19. palmitoyl-cardiolipin synthase, EC 2.7.8.-
   2 Phosphatidylglycerol (dihexadecanoyl, n-C16:0) <=> cardiolipin (tetrahexadecanoyl, n-C16:0) + Glycerol  (cytosol)
   Genes: ECP02994385_RS07140 or ECP02994385_RS04515
   MetaNetX MNXR80553

20. stearoyl-cardiolipin synthase, EC 2.7.8.-
   2 Phosphatidylglycerol (dioctadecanoyl, n-C18:0) <=> cardiolipin (tetraoctadecanoyl, n-C18:0) + Glycerol  (cytosol)
   Genes: ECP02994385_RS04515 or ECP02994385_RS07140
   MetaNetX MNXR80555

21. anteisopentadecanoyl-cardiolipin synthase, EC 2.7.8.-
   2 Phosphatidylglycerol (12-methyl-tetradecanoyl, anteiso-C15) <=> cardiolipin (12-methyl-tetradecanoyl, anteiso-C15) + Glycerol  (cytosol)
   Genes: ECP02994385_RS07140 or ECP02994385_RS04515
   MetaNetX MNXR80560

22. anteisoheptadecanoyl-cardiolipin synthase, EC 2.7.8.-
   2 Phosphatidylglycerol (14-methyl-hexadecanoyl, anteiso-C17) <=> cardiolipin (14-methyl-hexadecanoyl, anteiso-C17) + Glycerol  (cytosol)
   Genes: ECP02994385_RS04515 or ECP02994385_RS07140
   MetaNetX MNXR80557

23. isotetradecanoyl-cardiolipin synthase, EC 2.7.8.-
   2 Phosphatidylglycerol (12-methyltridecanoyl, iso-C14) <=> cardiolipin (12-methyl-tridecanoyl, iso-C14) + Glycerol  (cytosol)
   Genes: ECP02994385_RS07140 or ECP02994385_RS04515
   MetaNetX MNXR80558

24. isopentadecanoyl-cardiolipin synthase, EC 2.7.8.-
   2 Phosphatidylglycerol (13-methyltetradecanoyl, iso-C15) <=> cardiolipin (13-methyl-tetradecanoyl, iso-C15) + Glycerol  (cytosol)
   Genes: ECP02994385_RS04515 or ECP02994385_RS07140
   MetaNetX MNXR80559

25. isohexadecanoyl-cardiolipin synthase, EC 2.7.8.-
   2 Phosphatidylglycerol (14-methylpentadecanoyl, iso-C16) <=> cardiolipin (14-methyl-pentadecanoyl, iso-C16) + Glycerol  (cytosol)
   Genes: ECP02994385_RS04515 or ECP02994385_RS07140
   MetaNetX MNXR80561

26. isoheptadecanoyl-cardiolipin synthase, EC 2.7.8.-
   2 Phosphatidylglycerol (15-methyl-hexadecanoyl, iso-C17) <=> cardiolipin (15-methyl-hexadecanoyl, iso-C17) + Glycerol  (cytosol)
   Genes: ECP02994385_RS04515 or ECP02994385_RS07140
   MetaNetX MNXR80556

27. Glycerol dehydrogenase, EC 1.1.1.6
   Glycerol + NAD+ => glycerone + H+ + NADH  (cytosol)
   Genes: ECP02994385_RS22490 or ECP02994385_RS03110
   MetaNetX MNXR69172

28. Glycerol Kinase, EC 2.7.1.30
   ATP + Glycerol => ADP + Glycerol 3-phosphate + H+  (cytosol)
   Genes: ECP02994385_RS22350
   Rhea 21647; KEGG R00847; MetaNetX MNXR100348

29. glycerol-3-phosphate acyltransferase (C12:0), EC 2.3.1.15
   Dodecanoyl-ACP (n-C12:0ACP) + Glycerol 3-phosphate => 1-acyl-sn-glycerol 3-phosphate(2-) + acyl carrier protein  (cytosol)
   Genes: ECP02994385_RS22995 or (ECP02994385_RS17495 and ECP02994385_RS06170)
   MetaNetX MNXR55513

30. 1-tetradecanoyl-sn-glycerol 3-phosphate O-acyltransferase (n-C12:0), EC 2.3.1.51
   1-acyl-sn-glycerol 3-phosphate(2-) + Dodecanoyl-ACP (n-C12:0ACP) => acyl carrier protein + 1,2-didodecanoyl-sn-glycerol 3-phosphate  (cytosol)
   Genes: ECP02994385_RS17295
   MetaNetX MNXR68311

31. CDP-diacylglycerol synthetase (n-C12:0), EC 2.7.7.41
   CTP + H+ + 1,2-didodecanoyl-sn-glycerol 3-phosphate => CDP-1,2-didodecanoylglycerol + Diphosphate  (cytosol)
   Genes: ECP02994385_RS07965 or ECP02994385_RS00870
   MetaNetX MNXR68647

32. CDP-Diacylglycerol pyrophostatase (n-C12:0), EC 3.6.1.26
   CDP-1,2-didodecanoylglycerol + H2O => CMP + 2 H+ + 1,2-didodecanoyl-sn-glycerol 3-phosphate  (cytosol)
   Genes: ECP02994385_RS22310
   MetaNetX MNXR68488

33. Phosphatidylglycerol synthase (n-C12:0), EC 2.7.8.5
   CDP-1,2-didodecanoylglycerol + Glycerol 3-phosphate => CMP + H+ + Phosphatidylglycerophosphate (didodecanoyl, n-C12:0)  (cytosol)
   Genes: ECP02994385_RS07960 or ECP02994385_RS10600
   MetaNetX MNXR69692

34. phosphatidylglycerol phosphate phosphatase (n-C14:0), EC 3.1.3.27
   H2O + Phosphatidylglycerophosphate (didodecanoyl, n-C12:0) => Phosphatidylglycerol (didodecanoyl, n-C12:0) + phosphate  (cytosol)
   Genes: ECP02994385_RS02260 or ECP02994385_RS07445
   MetaNetX MNXR69680

35. Phosphatidylserine syntase (n-C12:0), EC 2.7.8.8
   CDP-1,2-didodecanoylglycerol + L-serine => CMP + H+ + phosphatidylserine (didodecanoyl, n-C12:0)  (cytosol)
   Genes: ECP02994385_RS14375
   MetaNetX MNXR69812

36. Phosphatidylserine decarboxylase (n-C12:0), EC 4.1.1.65
   H+ + phosphatidylserine (didodecanoyl, n-C12:0) => CO2 + phosphatidylethanolamine (didodecanoyl, n-C12:0)  (cytosol)
   Genes: ECP02994385_RS23940
   MetaNetX MNXR84034

37. Lysophospholipase L1 (2-acylglycerophosphotidate, n-C12:0), EC 3.1.1.5
   1-acyl-sn-glycerol 3-phosphate(2-) + H2O => laurate + Glycerol 3-phosphate + H+  (cytosol)
   Genes: ECP02994385_RS21605
   MetaNetX MNXR3269

38. glycerol-3-phosphate acyltransferase (C14:0), EC 2.3.1.15
   Glycerol 3-phosphate + Myristoyl-ACP (n-C14:0ACP) => 1-tetradecanoyl-sn-glycerol 3-phosphate + acyl carrier protein  (cytosol)
   Genes: ECP02994385_RS22995 or (ECP02994385_RS06170 and ECP02994385_RS17495)
   MetaNetX MNXR69065

39. 1-tetradecanoyl-sn-glycerol 3-phosphate O-acyltransferase (n-C14:0), EC 2.3.1.51
   1-tetradecanoyl-sn-glycerol 3-phosphate + Myristoyl-ACP (n-C14:0ACP) => acyl carrier protein + 1,2-ditetradecanoyl-sn-glycerol 3-phosphate  (cytosol)
   Genes: ECP02994385_RS17295
   MetaNetX MNXR81582

40. Lysophospholipase L1 (2-acylglycerophosphotidate, n-C14:0), EC 3.1.1.5
   1-tetradecanoyl-sn-glycerol 3-phosphate + H2O => Glycerol 3-phosphate + H+ + tetradecanoate (n-C14:0)  (cytosol)
   Genes: ECP02994385_RS21605
   MetaNetX MNXR3270

41. glycerol-3-phosphate acyltransferase (C14:1), EC 2.3.1.15
   Glycerol 3-phosphate + cis-tetradec-7-enoyl-[acyl-carrier protein] (n-C14:1) => 1-tetradec-7-enoyl-sn-glycerol 3-phosphate + acyl carrier protein  (cytosol)
   Genes: ECP02994385_RS22995 or (ECP02994385_RS06170 and ECP02994385_RS17495)
   MetaNetX MNXR69066

42. 1-tetradec-7-enoyl-sn-glycerol 3-phosphate O-acyltransferase (n-C14:1), EC 2.3.1.51
   1-tetradec-7-enoyl-sn-glycerol 3-phosphate + cis-tetradec-7-enoyl-[acyl-carrier protein] (n-C14:1) => acyl carrier protein + 1,2-ditetradec-7-enoyl-sn-glycerol 3-phosphate  (cytosol)
   Genes: ECP02994385_RS17295
   MetaNetX MNXR68313

43. CDP-diacylglycerol synthetase (n-C14:1), EC 2.7.7.41
   CTP + H+ + 1,2-ditetradec-7-enoyl-sn-glycerol 3-phosphate => CDP-1,2-ditetradec-7-enoylglycerol + Diphosphate  (cytosol)
   Genes: ECP02994385_RS00870 or ECP02994385_RS07965
   MetaNetX MNXR68649

44. CDP-Diacylglycerol pyrophostatase (n-C14:1), EC 3.6.1.26
   CDP-1,2-ditetradec-7-enoylglycerol + H2O => CMP + 2 H+ + 1,2-ditetradec-7-enoyl-sn-glycerol 3-phosphate  (cytosol)
   Genes: ECP02994385_RS22310
   MetaNetX MNXR68490

45. Phosphatidylglycerol synthase (n-C14:1), EC 2.7.8.5
   CDP-1,2-ditetradec-7-enoylglycerol + Glycerol 3-phosphate => CMP + H+ + Phosphatidylglycerophosphate (ditetradec-7-enoyl, n-C14:1)  (cytosol)
   Genes: ECP02994385_RS10600 or ECP02994385_RS07960
   MetaNetX MNXR69694

46. phosphatidylglycerol phosphate phosphatase (n-C14:1), EC 3.1.3.27
   H2O + Phosphatidylglycerophosphate (ditetradec-7-enoyl, n-C14:1) => Phosphatidylglycerol (ditetradec-7-enoyl, n-C14:1) + phosphate  (cytosol)
   Genes: ECP02994385_RS02260 or ECP02994385_RS07445
   MetaNetX MNXR94244

47. Phosphatidylserine syntase (n-C14:1), EC 2.7.8.8
   CDP-1,2-ditetradec-7-enoylglycerol + L-serine => CMP + H+ + phosphatidylserine (ditetradec-7-enoyl, n-C14:1)  (cytosol)
   Genes: ECP02994385_RS14375
   MetaNetX MNXR69814

48. Phosphatidylserine decarboxylase (n-C14:1), EC 4.1.1.65
   H+ + phosphatidylserine (ditetradec-7-enoyl, n-C14:1) => CO2 + phosphatidylethanolamine (ditetradec-7-enoyl, n-C14:1)  (cytosol)
   Genes: ECP02994385_RS23940
   MetaNetX MNXR94266

49. Lysophospholipase L1 (2-acylglycerophosphotidate, n-C14:1), EC 3.1.1.5
   1-tetradec-7-enoyl-sn-glycerol 3-phosphate + H2O => Glycerol 3-phosphate + H+ + tetradecenoate (n-C14:1)  (cytosol)
   Genes: ECP02994385_RS21605
   MetaNetX MNXR69333

50. glycerol-3-phosphate acyltransferase (C16:0), EC 2.3.1.15
   Glycerol 3-phosphate + Palmitoyl-ACP (n-C16:0ACP) => 1-hexadecanoyl-sn-glycerol 3-phosphate + acyl carrier protein  (cytosol)
   Genes: ECP02994385_RS22995 or (ECP02994385_RS17495 and ECP02994385_RS06170)
   MetaNetX MNXR69067

51. palmitoyl-1-acylglycerol-3-phosphate O-acyltransferase, EC 2.3.1.51
   1-hexadecanoyl-sn-glycerol 3-phosphate + Palmitoyl-CoA (n-C16:0CoA) => CoA + 1,2-dihexadecanoyl-sn-glycerol 3-phosphate  (cytosol)
   Genes: ECP02994385_RS17295
   MetaNetX MNXR94332

52. CDP-diacylglycerol synthetase (n-C16:0), EC 2.7.7.41
   CTP + H+ + 1,2-dihexadecanoyl-sn-glycerol 3-phosphate => CDP-1,2-dihexadecanoylglycerol + Diphosphate  (cytosol)
   Genes: ECP02994385_RS07965 or ECP02994385_RS00870
   MetaNetX MNXR82153

53. CDP-Diacylglycerol pyrophostatase (n-C16:0), EC 3.6.1.26
   CDP-1,2-dihexadecanoylglycerol + H2O => CMP + 2 H+ + 1,2-dihexadecanoyl-sn-glycerol 3-phosphate  (cytosol)
   Genes: ECP02994385_RS22310
   MetaNetX MNXR81885

54. Phosphatidylglycerol synthase (n-C16:0), EC 2.7.8.5
   CDP-1,2-dihexadecanoylglycerol + Glycerol 3-phosphate => CMP + H+ + Phosphatidylglycerophosphate (dihexadecanoyl, n-C16:0)  (cytosol)
   Genes: ECP02994385_RS10600 or ECP02994385_RS07960
   MetaNetX MNXR69695

55. phosphatidylglycerol phosphate phosphatase (n-C16:0), EC 3.1.3.27
   H2O + Phosphatidylglycerophosphate (dihexadecanoyl, n-C16:0) => Phosphatidylglycerol (dihexadecanoyl, n-C16:0) + phosphate  (cytosol)
   Genes: ECP02994385_RS02260 or ECP02994385_RS07445
   MetaNetX MNXR69683

56. Phosphatidylserine syntase (n-C16:0), EC 2.7.8.8
   CDP-1,2-dihexadecanoylglycerol + L-serine => CMP + H+ + phosphatidylserine (dihexadecanoyl, n-C16:0)  (cytosol)
   Genes: ECP02994385_RS14375
   MetaNetX MNXR69815

57. Phosphatidylserine decarboxylase (n-C16:0), EC 4.1.1.65
   H+ + phosphatidylserine (dihexadecanoyl, n-C16:0) => CO2 + phosphatidylethanolamine (dihexadecanoyl, n-C16:0)  (cytosol)
   Genes: ECP02994385_RS23940
   MetaNetX MNXR69804

58. 1-hexadecanoyl-sn-glycerol 3-phosphate O-acyltransferase (n-C16:0), EC 2.3.1.51
   1-hexadecanoyl-sn-glycerol 3-phosphate + Palmitoyl-ACP (n-C16:0ACP) => acyl carrier protein + 1,2-dihexadecanoyl-sn-glycerol 3-phosphate  (cytosol)
   Genes: ECP02994385_RS17295
   MetaNetX MNXR81583

59. Lysophospholipase L1 (2-acylglycerophosphotidate, n-C16:0), EC 3.1.1.5
   1-hexadecanoyl-sn-glycerol 3-phosphate + H2O => Glycerol 3-phosphate + H+ + Hexadecanoate (n-C16:0)  (cytosol)
   Genes: ECP02994385_RS21605
   MetaNetX MNXR69334

60. glycerol-3-phosphate acyltransferase (C16:1), EC 2.3.1.15
   Glycerol 3-phosphate + cis-hexadec-9-enoyl-[acyl-carrier protein] (n-C16:1) => 1-hexadec-9-enoyl-sn-glycerol 3-phosphate + acyl carrier protein  (cytosol)
   Genes: ECP02994385_RS22995 or (ECP02994385_RS06170 and ECP02994385_RS17495)
   MetaNetX MNXR82925

61. 1-hexadec-7-enoyl-sn-glycerol 3-phosphate O-acyltransferase (n-C16:1), EC 2.3.1.51
   1-hexadec-9-enoyl-sn-glycerol 3-phosphate + cis-hexadec-9-enoyl-[acyl-carrier protein] (n-C16:1) => acyl carrier protein + 1,2-dihexadec-9-enoyl-sn-glycerol 3-phosphate  (cytosol)
   Genes: ECP02994385_RS17295
   MetaNetX MNXR81585

62. CDP-diacylglycerol synthetase (n-C16:1), EC 2.7.7.41
   CTP + H+ + 1,2-dihexadec-9-enoyl-sn-glycerol 3-phosphate => CDP-1,2-dihexadec-9-enoylglycerol + Diphosphate  (cytosol)
   Genes: ECP02994385_RS07965 or ECP02994385_RS00870
   MetaNetX MNXR68652

63. CDP-Diacylglycerol pyrophostatase (n-C16:1), EC 3.6.1.26
   CDP-1,2-dihexadec-9-enoylglycerol + H2O => CMP + 2 H+ + 1,2-dihexadec-9-enoyl-sn-glycerol 3-phosphate  (cytosol)
   Genes: ECP02994385_RS22310
   MetaNetX MNXR68493

64. Phosphatidylglycerol synthase (n-C16:1), EC 2.7.8.5
   CDP-1,2-dihexadec-9-enoylglycerol + Glycerol 3-phosphate => CMP + H+ + Phosphatidylglycerophosphate (dihexadec-9-enoyl, n-C16:1)  (cytosol)
   Genes: ECP02994385_RS07960 or ECP02994385_RS10600
   MetaNetX MNXR69697

65. phosphatidylglycerol phosphate phosphatase (n-C16:1), EC 3.1.3.27
   H2O + Phosphatidylglycerophosphate (dihexadec-9-enoyl, n-C16:1) => Phosphatidylglycerol (dihexadec-9-enoyl, n-C16:1) + phosphate  (cytosol)
   Genes: ECP02994385_RS02260 or ECP02994385_RS07445
   MetaNetX MNXR69685

66. Phosphatidylserine syntase (n-C16:1), EC 2.7.8.8
   CDP-1,2-dihexadec-9-enoylglycerol + L-serine => CMP + H+ + phosphatidylserine (dihexadec-9-enoyl, n-C16:1)  (cytosol)
   Genes: ECP02994385_RS14375
   MetaNetX MNXR69816

67. Phosphatidylserine decarboxylase (n-C16:1), EC 4.1.1.65
   H+ + phosphatidylserine (dihexadec-9-enoyl, n-C16:1) => CO2 + phosphatidylethanolamine (dihexadec-9enoyl, n-C16:1)  (cytosol)
   Genes: ECP02994385_RS23940
   MetaNetX MNXR84036

68. Lysophospholipase L1 (2-acylglycerophosphotidate, n-C16:1), EC 3.1.1.5
   1-hexadec-9-enoyl-sn-glycerol 3-phosphate + H2O => Glycerol 3-phosphate + H+ + Hexadecenoate (n-C16:1)  (cytosol)
   Genes: ECP02994385_RS21605
   MetaNetX MNXR80380

69. glycerol-3-phosphate acyltransferase (C18:0), EC 2.3.1.15
   Glycerol 3-phosphate + Octadecanoyl-ACP (n-C18:0ACP) => 1-octadecanoyl-sn-glycerol 3-phosphate + acyl carrier protein  (cytosol)
   Genes: ECP02994385_RS22995 or (ECP02994385_RS06170 and ECP02994385_RS17495)
   MetaNetX MNXR82926

70. stearoyl-1-acylglycerol-3-phosphate O-acyltransferase, EC 2.3.1.51
   1-octadecanoyl-sn-glycerol 3-phosphate + Stearoyl-CoA (n-C18:0CoA) => CoA + 1,2-dioctadecanoyl-sn-glycerol 3-phosphate  (cytosol)
   Genes: ECP02994385_RS17295
   MetaNetX MNXR94334

71. CDP-diacylglycerol synthetase (n-C18:0), EC 2.7.7.41
   CTP + H+ + 1,2-dioctadecanoyl-sn-glycerol 3-phosphate => CDP-1,2-dioctadecanoylglycerol + Diphosphate  (cytosol)
   Genes: ECP02994385_RS00870 or ECP02994385_RS07965
   MetaNetX MNXR82154

72. CDP-Diacylglycerol pyrophostatase (n-C18:0), EC 3.6.1.26
   CDP-1,2-dioctadecanoylglycerol + H2O => CMP + 2 H+ + 1,2-dioctadecanoyl-sn-glycerol 3-phosphate  (cytosol)
   Genes: ECP02994385_RS22310
   MetaNetX MNXR81886

73. Phosphatidylglycerol synthase (n-C18:0), EC 2.7.8.5
   CDP-1,2-dioctadecanoylglycerol + Glycerol 3-phosphate => CMP + H+ + Phosphatidylglycerophosphate (dioctadecanoyl, n-C18:0)  (cytosol)
   Genes: ECP02994385_RS07960 or ECP02994385_RS10600
   MetaNetX MNXR69698

74. phosphatidylglycerol phosphate phosphatase (n-C18:0), EC 3.1.3.27
   H2O + Phosphatidylglycerophosphate (dioctadecanoyl, n-C18:0) => Phosphatidylglycerol (dioctadecanoyl, n-C18:0) + phosphate  (cytosol)
   Genes: ECP02994385_RS02260 or ECP02994385_RS07445
   MetaNetX MNXR69686

75. Phosphatidylserine syntase (n-C18:0), EC 2.7.8.8
   CDP-1,2-dioctadecanoylglycerol + L-serine => CMP + H+ + phosphatidylserine (dioctadecanoyl, n-C18:0)  (cytosol)
   Genes: ECP02994385_RS14375
   MetaNetX MNXR69817

76. Phosphatidylserine decarboxylase (n-C18:0), EC 4.1.1.65
   H+ + phosphatidylserine (dioctadecanoyl, n-C18:0) => CO2 + phosphatidylethanolamine (dioctadecanoyl, n-C18:0)  (cytosol)
   Genes: ECP02994385_RS23940
   MetaNetX MNXR69806

77. 1-octadecanoyl-sn-glycerol 3-phosphate O-acyltransferase (n-C18:0), EC 2.3.1.51
   1-octadecanoyl-sn-glycerol 3-phosphate + Octadecanoyl-ACP (n-C18:0ACP) => acyl carrier protein + 1,2-dioctadecanoyl-sn-glycerol 3-phosphate  (cytosol)
   Genes: ECP02994385_RS17295
   MetaNetX MNXR81586

78. Lysophospholipase L1 (2-acylglycerophosphotidate, n-C18:0), EC 3.1.1.5
   1-octadecanoyl-sn-glycerol 3-phosphate + H2O => Glycerol 3-phosphate + H+ + octadecanoate (n-C18:0)  (cytosol)
   Genes: ECP02994385_RS21605
   MetaNetX MNXR69336

79. glycerol-3-phosphate acyltransferase (C18:1), EC 2.3.1.15
   Glycerol 3-phosphate + cis-octadec-11-enoyl-[acyl-carrier protein] (n-C18:1) => 1-octadec-11-enoyl-sn-glycerol 3-phosphate + acyl carrier protein  (cytosol)
   Genes: ECP02994385_RS22995 or (ECP02994385_RS17495 and ECP02994385_RS06170)
   MetaNetX MNXR82928

80. 1-octadec-7-enoyl-sn-glycerol 3-phosphate O-acyltransferase (n-C18:1), EC 2.3.1.51
   1-octadec-11-enoyl-sn-glycerol 3-phosphate + cis-octadec-11-enoyl-[acyl-carrier protein] (n-C18:1) => acyl carrier protein + 1,2-dioctadec-11-enoyl-sn-glycerol 3-phosphate  (cytosol)
   Genes: ECP02994385_RS17295
   MetaNetX MNXR81588

81. CDP-diacylglycerol synthetase (n-C18:1), EC 2.7.7.41
   CTP + H+ + 1,2-dioctadec-11-enoyl-sn-glycerol 3-phosphate => CDP-1,2-dioctadec-11-enoylglycerol + Diphosphate  (cytosol)
   Genes: ECP02994385_RS00870 or ECP02994385_RS07965
   MetaNetX MNXR68654

82. CDP-Diacylglycerol pyrophostatase (n-C18:1), EC 3.6.1.26
   CDP-1,2-dioctadec-11-enoylglycerol + H2O => CMP + 2 H+ + 1,2-dioctadec-11-enoyl-sn-glycerol 3-phosphate  (cytosol)
   Genes: ECP02994385_RS22310
   MetaNetX MNXR68495

83. Phosphatidylglycerol synthase (n-C18:1), EC 2.7.8.5
   CDP-1,2-dioctadec-11-enoylglycerol + Glycerol 3-phosphate => CMP + H+ + Phosphatidylglycerophosphate (dioctadec-11-enoyl, n-C18:1)  (cytosol)
   Genes: ECP02994385_RS10600 or ECP02994385_RS07960
   MetaNetX MNXR69699

84. phosphatidylglycerol phosphate phosphatase (n-C18:1), EC 3.1.3.27
   H2O + Phosphatidylglycerophosphate (dioctadec-11-enoyl, n-C18:1) => Phosphatidylglycerol (dioctadec-11-enoyl, n-C18:1) + phosphate  (cytosol)
   Genes: ECP02994385_RS02260 or ECP02994385_RS07445
   MetaNetX MNXR69687

85. Phosphatidylserine syntase (n-C18:1), EC 2.7.8.8
   CDP-1,2-dioctadec-11-enoylglycerol + L-serine => CMP + H+ + phosphatidylserine (dioctadec-11-enoyl, n-C18:1)  (cytosol)
   Genes: ECP02994385_RS14375
   MetaNetX MNXR69818

86. Phosphatidylserine decarboxylase (n-C18:1), EC 4.1.1.65
   H+ + phosphatidylserine (dioctadec-11-enoyl, n-C18:1) => CO2 + phosphatidylethanolamine (dioctadec-11-enoyl, n-C18:1)  (cytosol)
   Genes: ECP02994385_RS23940
   MetaNetX MNXR69807

87. Lysophospholipase L1 (2-acylglycerophosphotidate, n-C18:1), EC 3.1.1.5
   1-octadec-11-enoyl-sn-glycerol 3-phosphate + H2O => Glycerol 3-phosphate + H+ + octadecenoate (n-C18:1)  (cytosol)
   Genes: ECP02994385_RS21605
   MetaNetX MNXR69337

88. anteisopentadecanoyl-glycerol-3-phosphate O-acyltransferase, EC 2.3.1.15
   fa4coa,Anteiso-C15:0 CoA Anteisopentadecanoyl-CoA + Glycerol 3-phosphate + H+ => 1-anteisopentadecanoyl-sn-glycerol 3-phosphate (12-methyl-tetradecanoyl, anteiso-C15) + CoA  (cytosol)
   Genes: ECP02994385_RS22995 or (ECP02994385_RS06170 and ECP02994385_RS17495)
   MetaNetX MNXR28666

89. anteisopentadecanoyl-1-acylglycerol-3-phosphate O-acyltransferase, EC 2.3.1.51
   1-anteisopentadecanoyl-sn-glycerol 3-phosphate (12-methyl-tetradecanoyl, anteiso-C15) + fa4coa,Anteiso-C15:0 CoA Anteisopentadecanoyl-CoA => CoA + H+ + 1,2-dianteisopentadecanoyl-sn-glycerol 3-phosphate (12-methyl-tetradecanoyl, anteiso-C15)  (cytosol)
   Genes: ECP02994385_RS17295
   MetaNetX MNXR28675

90. anteisopentadecanoyl-phosphatidate cytidylyltransferase, EC 2.7.7.41
   CTP + H+ + 1,2-dianteisopentadecanoyl-sn-glycerol 3-phosphate (12-methyl-tetradecanoyl, anteiso-C15) => CDP-1,2-dianteisopentadecanoylglycerol (12-methyl-tetradecanoyl, anteiso-C15) + Diphosphate  (cytosol)
   Genes: ECP02994385_RS00870 or ECP02994385_RS07965
   MetaNetX MNXR80505

91. anteisopentadecanoyl-CDPdiacylglycerolsn-glycerol-3-phosphate 3-phosphatidyltransferase, EC 2.7.8.5
   CDP-1,2-dianteisopentadecanoylglycerol (12-methyl-tetradecanoyl, anteiso-C15) + Glycerol 3-phosphate => CMP + H+ + Phosphatidylglycerophosphate (12-methyl-tetradecanoyl, anteiso-C15)  (cytosol)
   Genes: ECP02994385_RS10600 or ECP02994385_RS07960
   MetaNetX MNXR28720

92. anteisopentadecanoyl-Phosphatidylglycerophosphate phosphohydrolase, EC 3.1.3.27
   H2O + Phosphatidylglycerophosphate (12-methyl-tetradecanoyl, anteiso-C15) => Phosphatidylglycerol (12-methyl-tetradecanoyl, anteiso-C15) + phosphate  (cytosol)
   Genes: ECP02994385_RS02260 or ECP02994385_RS07445
   MetaNetX MNXR28726

93. anteisopentadecanoyl-CDPdiacylglycerol-serine O-phosphatidyltransferase, EC 2.7.8.8
   CDP-1,2-dianteisopentadecanoylglycerol (12-methyl-tetradecanoyl, anteiso-C15) + L-serine => CMP + H+ + Phosphatidylserine (12-methyl-tetradecanoyl, anteiso-C15)  (cytosol)
   Genes: ECP02994385_RS14375
   MetaNetX MNXR28687

94. anteisopentadecanoyl-phosphatidylserine decarboxylase, EC 4.1.1.65
   H+ + Phosphatidylserine (12-methyl-tetradecanoyl, anteiso-C15) => CO2 + Phosphatidylethanolamine (12-methyl-tetradecanoyl, anteiso-C15)  (cytosol)
   Genes: ECP02994385_RS23940
   MetaNetX MNXR28693

95. anteisoheptadecanoyl-glycerol-3-phosphate O-acyltransferase, EC 2.3.1.15
   fa12coa,Anteiso-C17:0 CoA Anteisoheptadecanoyl-CoA + Glycerol 3-phosphate => 1-anteisoheptadecanoyl-sn-glycerol 3-phosphate (14-methyl-hexadecanoyl, anteiso-C17) + CoA  (cytosol)
   Genes: ECP02994385_RS22995 or (ECP02994385_RS06170 and ECP02994385_RS17495)
   MetaNetX MNXR28663

96. anteisoheptadecanoyl-1-acylglycerol-3-phosphate O-acyltransferase, EC 2.3.1.51
   1-anteisoheptadecanoyl-sn-glycerol 3-phosphate (14-methyl-hexadecanoyl, anteiso-C17) + fa12coa,Anteiso-C17:0 CoA Anteisoheptadecanoyl-CoA => CoA + 1,2-dianteisoheptadecanoyl-sn-glycerol 3-phosphate (14-methyl-hexadecanoyl, anteiso-C17)  (cytosol)
   Genes: ECP02994385_RS17295
   MetaNetX MNXR28671

97. anteisoheptadecanoyl-phosphatidate cytidylyltransferase, EC 2.7.7.41
   CTP + H+ + 1,2-dianteisoheptadecanoyl-sn-glycerol 3-phosphate (14-methyl-hexadecanoyl, anteiso-C17) => CDP-1,2-dianteisoheptadecanoylglycerol (14-methyl-hexadecanoyl, anteiso-C17) + Diphosphate  (cytosol)
   Genes: ECP02994385_RS00870 or ECP02994385_RS07965
   MetaNetX MNXR80502